D-Alanine metabolism in Lactococcus lactis subsp. cremoris A76
Subsystem of Path2Models BMID000000142711, a genome-scale metabolic model of Lactococcus lactis subsp. cremoris A76. It holds 3 reactions and 4 genes.
The model assigns no subsystems; reactions are grouped by the KEGG pathway of their KEGG reaction, so a group may be only a fragment of its pathway. Arrows are two-way because the pipeline did not curate directions.

- H(+) + D-alanyl-D-alanine + ADP + phosphate ⇌ 2 D-alanine zwitterion + ATP in the intracellular. D-alanine:D-alanine ligase (ADP-forming) (EC 6.3.2.4), encoded by llh_2000. KEGG R01150.
- D-alanine zwitterion ⇌ L-alanine zwitterion in the intracellular. alanine racemase (EC 5.1.1.1), encoded by llh_8495. KEGG R00401.
- H(+) + diphosphate(3-) + AMP + O-D-alanyl-poly(ribitol phosphate) ⇌ D-alanine zwitterion + poly(ribitol phosphate) + ATP in the intracellular. D-Alanine:poly(ribitol phosphate) ligase (AMP-forming) (EC 6.1.1.13), encoded by llh_6940 or llh_6950. KEGG R02718.